A KEGG organism pathway
Organism: Synechocystis sp. PCC 6803 GT-I (Prokaryotes > Bacteria > Cyanobacteriota > Synechocystis)
Genes are placed on KEGG's reference pathway by orthology. The organism may not use every step.

[Genes]
lim (SYNGTI_0391): lipophilic protein [K02851; EC 2.7.8.33, 2.7.8.35]

This pathway is O-Antigen repeat unit biosynthesis - Synechocystis sp. PCC 6803 GT-I.
KEGG pathway syt00542
Class: Metabolism > Glycan biosynthesis and metabolism
